Fatty acid activation in Corynebacterium glutamicum
Subsystem of Corynebacterium glutamicum (jmcamza/biotech-strains-gems), a genome-scale metabolic model of Corynebacterium glutamicum. It holds 3 reactions and 3 genes.
The model file names no subsystems; reactions are grouped by the subsystem or pathway that their identifiers have in BiGG, VMH, KEGG or MetaCyc, so a group may be only a fragment of its pathway.

1. Fatty acid  CoA ligase  hexadecanoate, EC 6.2.1.3
   ATP + CoA + Hexadecanoate (n-C16:0) -> AMP + Palmitoyl-CoA (n-C16:0CoA) + Diphosphate  (cytosol)
   Genes: WP_003859440.1 or WP_038582223.1 or WP_038582534.1

2. Fatty acid  CoA ligase  hexadecenoate
   ATP + CoA + Hexadecenoate (n-C16:1) -> AMP + Hexadecenoyl-CoA (n-C16:1CoA) + Diphosphate  (cytosol)
   Genes: WP_038582223.1 or WP_038582534.1

3. Fatty acid  CoA ligase  octadecenoate
   ATP + CoA + Octadecenoate (n-C18:1) -> AMP + Octadecenoyl-CoA (n-C18:1CoA) + Diphosphate  (cytosol)
   Genes: WP_038582223.1 or WP_038582534.1